Glutathione metabolism in Haemophilus influenzae PittGG
Subsystem of AGORA2 Haemophilus influenzae PittGG, a genome-scale metabolic model of Haemophilus influenzae PittGG, version 2.01. It holds 5 reactions and 6 genes.
Reactions are grouped by the subsystem they have in other AGORA2 strains.

- L-cysteinylglycine + H2O → L-cysteine + Glycine in the cytoplasm. Alanyl Aminopeptidase (Cys-Gly) (EC 3.4.11.1, 3.4.11.2, 3.4.11.23, 3.4.13.-, 3.4.13.18), encoded by Haemophilus_influenzae_PittGG__.RAST.CDS.467 or Haemophilus_influenzae_PittGG__.RAST.CDS.454 or Haemophilus_influenzae_PittGG__.RAST.CDS.2016 or Haemophilus_influenzae_PittGG__.RAST.CDS.1338 or Haemophilus_influenzae_PittGG__.RAST.CDS.1593.
- ATP + L-cysteine + L-glutamate → ADP + gamma-L-Glutamyl-L-cysteine + H+ + phosphate in the cytoplasm. Gamma-Glutamylcysteine Synthetase (EC 6.3.2.2), no gene assigned.
- ATP + gamma-L-Glutamyl-L-cysteine + Glycine → ADP + Reduced glutathione + H+ + phosphate in the cytoplasm. Glutathione Synthetase (EC 6.3.2.3), no gene assigned.
- 2 Reduced glutathione + NADP+ ⇌ Oxidized glutathione + H+ + NADPH in the cytoplasm. glutathione disulfide reductase (EC 1.8.1.7), encoded by Haemophilus_influenzae_PittGG__.RAST.CDS.680.
- L-cysteinylglycine + L-glutamate → Reduced glutathione + H2O in the cytoplasm. Gamma-glutamyltransferase (EC 2.3.2.2), no gene assigned.

Genes: Haemophilus_influenzae_PittGG__.RAST.CDS.467, Haemophilus_influenzae_PittGG__.RAST.CDS.454, Haemophilus_influenzae_PittGG__.RAST.CDS.2016, Haemophilus_influenzae_PittGG__.RAST.CDS.1338, Haemophilus_influenzae_PittGG__.RAST.CDS.1593, Haemophilus_influenzae_PittGG__.RAST.CDS.680